Cardiolipin Biosynthesis CL(12:0/i-21:0/i-21:0/i-24:0) (SMP0480679)

Organism: Homo sapiens
Category: Metabolite Pathway / Metabolic

Description
Cardiolipin (CL) is an important component of the inner mitochondrial membrane where it constitutes about 20% of the total lipid composition. It is essential for the optimal function of numerous enzymes that are involved in mitochondrial energy metabolism (Wikipedia). Cardiolipin biosynthesis occurs mainly in the mitochondria, but there also exists an alternative synthesis route for CDP-diacylglycerol that takes place in the endoplasmic reticulum. This second route may supplement this pathway. All membrane-localized enzymes are coloured dark green in the image. First, dihydroxyacetone phosphate (or glycerone phosphate) from glycolysis is used by the cytosolic enzyme glycerol-3-phosphate dehydrogenase [NAD(+)] to synthesize sn-glycerol 3-phosphate. Second, the mitochondrial outer membrane enzyme glycerol-3-phosphate acyltransferase esterifies an acyl-group to the sn-1 position of sn-glycerol 3-phosphate to form 1-acyl-sn-glycerol 3-phosphate (lysophosphatidic acid or LPA). Third, the enzyme 1-acyl-sn-glycerol-3-phosphate acyltransferase converts LPA into phosphatidic acid (PA or 1,2-diacyl-sn-glycerol 3-phosphate) by esterifying an acyl-group to the sn-2 position of the glycerol backbone. PA is then transferred to the inner mitochondrial membrane to continue cardiolipin synthesis. Fourth, magnesium-dependent phosphatidate cytidylyltransferase catalyzes the conversion of PA into CDP-diacylglycerol. Fifth, CDP-diacylglycerol--glycerol-3-phosphate 3-phosphatidyltransferase synthesizes phosphatidylglycerophosphate (PGP). Sixth, phosphatidylglycerophosphatase and protein-tyrosine phosphatase dephosphorylates PGP to form phosphatidylglycerol (PG). Last, cardiolipin synthase catalyzes the synthesis of cardiolipin by transferring a phosphatidyl group from a second CDP-diacylglycerol to PG. It requires a divalent metal cation cofactor.

Reactions among these elements
1. Dihydroxyacetone phosphate + NADH => Glycerol 3-phosphate + NAD; catalyst: Glycerol-3-phosphate dehydrogenase [NAD(+)], cytoplasmic (GPD1)
2. Lauroyl-CoA + Glycerol 3-phosphate => Coenzyme A + LysoPA(12:0/0:0); catalyst: Glycerol-3-phosphate acyltransferase (GPAM), glycerol-3-phosphate acyltransferase

Proteins
Glycerol-3-phosphate dehydrogenase [NAD(+)], cytoplasmic (GPD1, P21695); 1-Acyl-sn-glycerol-3-phosphate acyltransferase epsilon (AGPAT5, Q9NUQ2); Phosphatidate cytidylyltransferase 2 (CDS2, O95674); CDP-diacylglycerol--glycerol-3-phosphate 3-phosphatidyltransferase, mitochondrial (PGS1, Q32NB8); Phosphatidylglycerophosphatase and protein-tyrosine phosphatase 1 (PTPMT1, Q8WUK0); Cardiolipin synthase (CRLS1, Q9UJA2); Glycerol-3-phosphate acyltransferase

Genes in the diagram
GPAM

Metabolites
CDP-DG(i-21:0/i-24:0); Coenzyme A; Cytidine monophosphate; Cytidine triphosphate; Dihydroxyacetone phosphate; Glycerol 3-phosphate; Hydrogen Ion; Isoheneicosanoyl-CoA; Lauroyl-CoA; LysoPA(12:0/0:0); NAD; NADH; PG(16:0/16:0); Phosphate; Pyrophosphate; Water

References
PMID 16678169, PMID 21173190, PMID 22409430, PMID 16460752, PMID 24549054, PMID 7772607, PMID 14702039, PMID 17974005